OptFlux repository model recon2: D-alanine metabolism
Organism: an organism that the file does not name
1 reaction.

reaction | equation | compartment | EC | gene rule | PMID
T_R_DALAxt: D-Alanine transport to perixosome | D-alanine [cytoplasm] -> D-alanine [peroxisome] | several | - | - | -